Atrazine degradation in Vibrio parahaemolyticus v110
Subsystem of AGORA2 Vibrio parahaemolyticus v110, a genome-scale metabolic model of Vibrio parahaemolyticus v110, version 2.01. It holds 4 reactions and 5 genes.

- Biuret + H2O <-> Allophanate + Ammonium in the cytosol. biuret amidohydrolase, encoded by WP_023624508.1 or I605_RS0120450 or WP_005461416.1 or I605_RS0102615.
- Biuret + H2O + H+ <-> CO2 + Ammonium + Urea in the cytosol. Biuret amidohydrolase, encoded by WP_005461416.1 or I605_RS0102615 or I605_RS0120450 or WP_023624508.1.
- H2O + H+ + Hydroxyatrazine <-> Ethylamine + N-Isopropylammelide in the cytosol. 4-(Ethylamino)-2-hydroxy-6-(isopropylamino)-1,3,5-triazine ethylaminohydrolase, encoded by WP_023585305.1.
- 2-Chloro-4-hydroxy-6-amino-1,3,5-triazine + H2O <-> Hydrochloric Acid + Ammelide in the cytosol. 4-(Ethylamino)-2-hydroxy-6-(isopropylamino)-1,3,5-triazine ethylaminohydrolase, encoded by WP_023585305.1.